One subsystem of FNEF8-bin_7 (celawson87/reverseEcology), a genome-scale metabolic model of an organism or community that the file does not name: 6 reactions and 10 genes.
The model file names no subsystems; reactions are grouped by the subsystem or pathway that their identifiers have in BiGG, VMH, KEGG or MetaCyc, so a group may be only a fragment of its pathway.

- ATP + D-fructose-1-phosphate <-> ADP + H+ + D-fructose-1,6-bisphosphate in the cytosol. ATP:D-fructose-1-phosphate 6-phosphotransferase (EC 2.7.1.56), encoded by FNEF8-bin_7_CDS_2808 or FNEF8-bin_7_CDS_2843.
- D-fructose-1-phosphate <-> Glycerone-phosphate + D-Glyceraldehyde in the cytosol. D-Fructose 1-phosphate D-glyceraldehyde-3-phosphate-lyase (EC 4.1.2.13), encoded by FNEF8-bin_7_CDS_2812 or FNEF8-bin_7_CDS_4057.
- ATP + D-Glyceraldehyde <-> ADP + H+ + Glyceraldehyde3-phosphate in the cytosol. ATP:D-glyceraldehyde 3-phosphotransferase (EC 2.7.1.28), encoded by FNEF8-bin_7_CDS_2474.
- GDP + D-Mannose1-phosphate <-> Phosphate + GDP-mannose in the cytosol. GDP:D-mannose-1-phosphate guanylyltransferase (EC 2.7.7.22), encoded by (FNEF8-bin_7_CDS_3777 or FNEF8-bin_7_CDS_3626 or FNEF8-bin_7_CDS_3465) or (FNEF8-bin_7_CDS_3777 or FNEF8-bin_7_CDS_3626 or FNEF8-bin_7_CDS_3465).
- GDP-mannose -> H2O + GDP-4-dehydro-D-rhamnose in the cytosol. GDP mannose 4 6 hydro lyase GDP 4 dehydro 6 deoxy D mannose forming (EC 4.2.1.47), encoded by FNEF8-bin_7_CDS_2596.
- L-Fuconate <-> H2O + 2-Dehydro-3-deoxy-L-fuconate in the cytosol. L-Fuconate hydro-lyase (EC 4.2.1.68), encoded by FNEF8-bin_7_CDS_2470.

Genes: FNEF8-bin_7_CDS_2596, FNEF8-bin_7_CDS_2474, FNEF8-bin_7_CDS_2808, FNEF8-bin_7_CDS_2843, FNEF8-bin_7_CDS_2812, FNEF8-bin_7_CDS_4057, FNEF8-bin_7_CDS_3777, FNEF8-bin_7_CDS_3626, FNEF8-bin_7_CDS_3465, FNEF8-bin_7_CDS_2470

Subsystem: Fructose and mannose metabolism